A KEGG organism pathway
Organism: Neisseria meningitidis 510612 (serogroup A) (Prokaryotes > Bacteria > Betaproteobacteria > Neisseria)
Derived from the reference map by orthology, which does not show that the pathway is active here.
Only part of this genome's gene assignments is listed here.

Reaction sequence 1 (genes listed for only part of it):
1. Phosphatidate => CDP-diacylglycerol. CTP + Phosphatidate <=> Diphosphate + CDP-diacylglycerol (R01799, EC 2.7.7.41). Catalysed by phosphatidate cytidylyltransferase: cdsA (NMA510612_0105).
2. CDP-diacylglycerol => Phosphatidylserine. CDP-diacylglycerol + L-Serine <=> CMP + Phosphatidylserine (R01800, EC 2.7.8.8). Catalysed by CDP-diacylglycerol---serine O-phosphatidyltransferase: pss (NMA510612_1695).
3. Phosphatidylserine => Phosphatidylethanolamine. Reaction R02055.

Further reactions:
1,2-Diacyl-sn-glycerol => Phosphatidate. ATP + 1,2-Diacyl-sn-glycerol <=> ADP + Phosphatidate (R02240, EC 2.7.1.107). Catalysed by diacylglycerol kinase (ATP): dgk (NMA510612_1967).
Phosphatidylcholine => 1-Acyl-sn-glycero-3-phosphocholine. Phosphatidylcholine + H2O <=> 1-Acyl-sn-glycero-3-phosphocholine + Fatty acid (R01315, EC 3.1.1.4). Catalysed by phospholipase A1/A2: NMA510612_2275.
Phosphatidylcholine => 2-Acyl-sn-glycero-3-phosphocholine. Phosphatidylcholine + H2O <=> 2-Acyl-sn-glycero-3-phosphocholine + Fatty acid (R01316, EC 3.1.1.32). Catalysed by phospholipase A1/A2: NMA510612_2275.
sn-Glycerol 3-phosphate <=> Glycerone phosphate. sn-Glycerol 3-phosphate + NAD+ <=> Glycerone phosphate + NADH + H+ (R00842, EC 1.1.1.94). Catalysed by glycerol-3-phosphate dehydrogenase (NAD(P)+): gpsA (NMA510612_0399).
1-Acyl-sn-glycerol 3-phosphate => Phosphatidate. Phosphatidate + CoA <=> 1-Acyl-sn-glycerol 3-phosphate + Acyl-CoA (R02241, EC 2.3.1.51). Catalysed by 1-acyl-sn-glycerol-3-phosphate acyltransferase: nlaB (NMA510612_0434), plsC (NMA510612_1663).
sn-Glycerol 3-phosphate <=> Glycerone phosphate. sn-Glycerol 3-phosphate + NADP+ <=> Glycerone phosphate + NADPH + H+ (R00844, EC 1.1.1.94). Catalysed by glycerol-3-phosphate dehydrogenase (NAD(P)+): gpsA.
Phosphatidylserine => 2-Acyl-sn-glycero-3-phosphoserine. Phosphatidylserine + H2O <=> 2-Acyl-sn-glycero-3-phosphoserine + Fatty acid (R04034, EC 3.1.1.32). Catalysed by phospholipase A1/A2: NMA510612_2275.
Phosphatidylethanolamine => 1-Acyl-sn-glycero-3-phosphoethanolamine. Phosphatidylethanolamine + H2O <=> 1-Acyl-sn-glycero-3-phosphoethanolamine + Fatty acid (R02053, EC 3.1.1.4). Catalysed by phospholipase A1/A2: NMA510612_2275.
Phosphatidylethanolamine => 2-Acyl-sn-glycero-3-phosphoethanolamine. Phosphatidylethanolamine + H2O <=> 2-Acyl-sn-glycero-3-phosphoethanolamine + Fatty acid (R02054, EC 3.1.1.32). Catalysed by phospholipase A1/A2: NMA510612_2275.
CDP-diacylglycerol => Phosphatidylglycerophosphate. CDP-diacylglycerol + sn-Glycerol 3-phosphate <=> CMP + Phosphatidylglycerophosphate (R01801, EC 2.7.8.5). Catalysed by CDP-diacylglycerol---glycerol-3-phosphate 3-phosphatidyltransferase: pgsA (NMA510612_2009).
Phosphatidylglycerophosphate => Phosphatidylglycerol. Phosphatidylglycerophosphate + H2O <=> Phosphatidylglycerol + Orthophosphate (R02029, EC 3.1.3.27). Catalysed by phosphatidylglycerophosphatase A: pgpA (NMA510612_2371).

This pathway is Glycerophospholipid metabolism - Neisseria meningitidis 510612 (serogroup A).
KEGG pathway nmx00564
Class: Metabolism > Lipid metabolism

Modules complete in this genome:
Phosphatidylethanolamine (PE) biosynthesis, PA => PS => PE (M00093)
